ecModel (SysBioChalmers/EnzymeConstrained_humanModels): Fatty acid biosynthesis
Organism: Homo sapiens
96 reactions and 13 genes.

- H2O + palmitoyl-CoA → pmet_HMR_0709 in the peroxisome. (arm), encoded by ACOT7 or PPT1 or PPT2 or EGFL8.
- pmet_HMR_0709 [peroxisome] + 0.0075075 prot_O00154 [extracellular] → CoA [peroxisome] + H+ [peroxisome] + palmitate [peroxisome]. (No1), encoded by ACOT7.
- pmet_HMR_0709 [peroxisome] + 2.442e-05 prot_P50897 [extracellular] → CoA [peroxisome] + H+ [peroxisome] + palmitate [peroxisome]. (No2), encoded by PPT1.
- pmet_HMR_0709 [peroxisome] + 1.6734e-05 prot_Q9UMR5 [extracellular] → CoA [peroxisome] + H+ [peroxisome] + palmitate [peroxisome]. (No3), encoded by PPT2.
- dodecanoyl-[ACP] [cytosol] + H2O [cytosol] + 6.6138e-11 prot_P49327 [extracellular] → [ACP] [cytosol] + H+ [cytosol] + lauric acid [cytosol]. (No1), encoded by FASN.
- [ACP] [cytosol] + acetyl-CoA [cytosol] + 0.00010288 prot_P49327 [extracellular] → acetyl-[ACP] [cytosol] + CoA [cytosol]. (No1), encoded by FASN.
- acetyl-[ACP] [cytosol] + H+ [cytosol] + malonyl-[ACP] [cytosol] + 6.6138e-11 prot_P49327 [extracellular] → [ACP] [cytosol] + acetoacetyl-[ACP] [cytosol] + CO2 [cytosol]. Acyl-[Acyl-Carrier-Protein]:Malonyl-[Acyl-Carrier-Protein] C-Acyltransferase (Decarboxylating) Fatty Acid Biosynthesis (No1), encoded by FASN.
- [ACP] + malonyl-CoA → pmet_HMR_2151 in the cytosol. (arm), encoded by MCAT or FASN.
- pmet_HMR_2151 [cytosol] + 2.7778e-06 prot_Q8IVS2 [extracellular] → CoA [cytosol] + malonyl-[ACP] [cytosol]. (No1), encoded by MCAT.
- dodecanoyl-[ACP] [cytosol] + H+ [cytosol] + malonyl-[ACP] [cytosol] + 6.6138e-11 prot_P49327 [extracellular] → [ACP] [cytosol] + 3-oxotetradecanoyl-[ACP] [cytosol] + CO2 [cytosol]. Dodecanoyl-[Acyl-Carrier-Protein]:Malonyl-[Acyl-Carrier-Protein] C-Acyltransferase (Decarboxylating) Fatty Acid Biosynthesis (No1), encoded by FASN.
- butyryl-[ACP] [cytosol] + H+ [cytosol] + malonyl-[ACP] [cytosol] + 6.6138e-11 prot_P49327 [extracellular] → [ACP] [cytosol] + 3-oxohexanoyl-[ACP] [cytosol] + CO2 [cytosol]. Butyryl-[Acyl-Carrier Protein]:Malonyl-[Acyl-Carrier-Protein] C-Acyltransferase (Decarboxylating) Fatty Acid Biosynthesis (No1), encoded by FASN.
- H+ [cytosol] + hexanoyl-[ACP] [cytosol] + malonyl-[ACP] [cytosol] + 6.6138e-11 prot_P49327 [extracellular] → [ACP] [cytosol] + 3-oxooctanoyl-[ACP] [cytosol] + CO2 [cytosol]. Hexanoyl-[Acyl-Carrier Protein]:Malonyl-[Acyl-Carrier-Protein] C-Acyltransferase (Decarboxylating) Fatty Acid Biosynthesis (No1), encoded by FASN.
- H+ [cytosol] + malonyl-[ACP] [cytosol] + octanoyl-[ACP] [cytosol] + 6.6138e-11 prot_P49327 [extracellular] → [ACP] [cytosol] + 3-oxodecanoyl-[ACP] [cytosol] + CO2 [cytosol]. Octanoyl-[Acyl-Carrier Protein]:Malonyl-[Acyl-Carrier-Protein] C-Acyltransferase (Decarboxylating) Fatty Acid Biosynthesis (No1), encoded by FASN.
- decanoyl-[ACP] [cytosol] + H+ [cytosol] + malonyl-[ACP] [cytosol] + 6.6138e-11 prot_P49327 [extracellular] → [ACP] [cytosol] + 3-oxododecanoyl-[ACP] [cytosol] + CO2 [cytosol]. Decanoyl-[Acyl-Carrier Protein]:Malonyl-[Acyl-Carrier-Protein] C-Acyltransferase (Decarboxylating) Fatty Acid Biosynthesis (No1), encoded by FASN.
- H+ [cytosol] + malonyl-[ACP] [cytosol] + tetradecanoyl-[ACP] [cytosol] + 6.6138e-11 prot_P49327 [extracellular] → [ACP] [cytosol] + 3-oxohexadecanoyl-[ACP] [cytosol] + CO2 [cytosol]. Tetradecanoyl-[Acyl-Carrier Protein]:Malonyl-[Acyl-Carrier-Protein] C-Acyltransferase (Decarboxylating) Fatty Acid Biosynthesis (No1), encoded by FASN.
- H+ [cytosol] + hexadecanoyl-[ACP] [cytosol] + malonyl-[ACP] [cytosol] + 5.0413e-07 prot_Q9NWU1 [extracellular] → [ACP] [cytosol] + CO2 [cytosol] + 3-Oxostearoyl-ACP [cytosol]. 3-Oxoacyl-Acp Synthase, Mitochondrial Polyunsaturated Fatty Acid Biosynthesis (No1), encoded by OXSM.
- H+ [cytosol] + NADPH [cytosol] + 3-Oxostearoyl-ACP [cytosol] + 8.0585e-07 prot_P49327 [extracellular] → NADP+ [cytosol] + 3-Hydroxystearoyl-ACP [cytosol]. Fatty Acid Synthase Polyunsaturated Fatty Acid Biosynthesis (No1), encoded by FASN.
- 3-Hydroxystearoyl-ACP [cytosol] + 6.6138e-11 prot_P49327 [extracellular] → H2O [cytosol] + (2E)-Octadecenoyl-ACP [cytosol]. Fatty Acid Synthase Polyunsaturated Fatty Acid Biosynthesis (No1), encoded by FASN.
- H+ [cytosol] + NADPH [cytosol] + (2E)-Octadecenoyl-ACP [cytosol] + 8.0585e-07 prot_P49327 [extracellular] → NADP+ [cytosol] + Stearoyl-ACP [cytosol]. Fatty Acid Synthase Polyunsaturated Fatty Acid Biosynthesis (No1), encoded by FASN.
- 0.00010288 prot_P49327 [extracellular] + pmet_HMR_2151 [cytosol] → CoA [cytosol] + malonyl-[ACP] [cytosol]. (No2), encoded by FASN.
- H2O [cytosol] + tetradecanoyl-[ACP] [cytosol] + 6.6138e-11 prot_P49327 [extracellular] → [ACP] [cytosol] + H+ [cytosol] + myristic acid [cytosol]. (No1), encoded by FASN.
- H2O [cytosol] + hexadecanoyl-[ACP] [cytosol] + 6.6138e-11 prot_P49327 [extracellular] → [ACP] [cytosol] + H+ [cytosol] + palmitate [cytosol]. (No1), encoded by FASN.
- H2O [cytosol] + tridecanoyl-[ACP] [cytosol] + 6.6138e-11 prot_P49327 [extracellular] → [ACP] [cytosol] + tridecylic acid [cytosol]. (No1), encoded by FASN.
- H2O [cytosol] + pentadecanoyl-[ACP] [cytosol] + 6.6138e-11 prot_P49327 [extracellular] → [ACP] [cytosol] + pentadecylic acid [cytosol]. (No1), encoded by FASN.
- H2O [cytosol] + heptadecanoyl-[ACP] [cytosol] + 6.6138e-11 prot_P49327 [extracellular] → [ACP] [cytosol] + margaric acid [cytosol]. (No1), encoded by FASN.
- H+ [cytosol] + NADH [cytosol] + O2 [cytosol] + palmitoyl-CoA [cytosol] + 0.00079365 prot_O00767 [extracellular] → 2 H2O [cytosol] + NAD+ [cytosol] + palmitoleoyl-CoA [cytosol]. Palmitoyl Coenzyme A Desaturase (N-C16:0CoA -> N-C16:1CoA) (No1), encoded by SCD.
- H+ + malonyl-CoA + palmitoleoyl-CoA → pmet_RE3241C in the cytosol. RE3241C (arm), encoded by ELOVL5 or ELOVL6.
- 0.00010288 prot_Q9NYP7 [extracellular] + pmet_RE3241C [cytosol] → CO2 [cytosol] + CoA [cytosol] + 3-Oxo-Cis-9-Octadecenoyl Coenzyme A [cytosol]. RE3241C (No1), encoded by ELOVL5.
- 0.00010288 prot_Q9H5J4 [extracellular] + pmet_RE3241C [cytosol] → CO2 [cytosol] + CoA [cytosol] + 3-Oxo-Cis-9-Octadecenoyl Coenzyme A [cytosol]. RE3241C (No2), encoded by ELOVL6.
- H+ [cytosol] + linolenoyl-CoA [cytosol] + NADH [cytosol] + O2 [cytosol] + 0.0073409 prot_O95864 [extracellular] → (6Z,9Z,12Z,15Z)-octadecatetraenoyl-CoA [cytosol] + 2 H2O [cytosol] + NAD+ [cytosol]. Fatty Acyl Coenzyme A Desaturase (N-C18:2CoA -> N-C18:3CoA) (No1), encoded by FADS2.
- (6Z,9Z,12Z,15Z)-octadecatetraenoyl-CoA + 5 H+ + malonyl-CoA + 4 NADPH + O2 → pmet_FAEL184 in the cytosol. Fatty-Acyl Coenzyme A Elongation (N-C20:4CoA) (arm), encoded by ELOVL5 or ELOVL6.
- 0.00010288 prot_Q9NYP7 [extracellular] + pmet_FAEL184 [cytosol] → (8Z,11Z,14Z,17Z)-eicosatetraenoyl-CoA [cytosol] + CO2 [cytosol] + CoA [cytosol] + 3 H2O [cytosol] + 4 NADP+ [cytosol]. Fatty-Acyl Coenzyme A Elongation (N-C20:4CoA) (No1), encoded by ELOVL5.
- (8Z,11Z,14Z,17Z)-eicosatetraenoyl-CoA [cytosol] + H+ [cytosol] + NADH [cytosol] + O2 [cytosol] + 0.00079365 prot_O60427 [extracellular] → (5Z,8Z,11Z,14Z,17Z)-eicosapentaenoyl-CoA [cytosol] + 2 H2O [cytosol] + NAD+ [cytosol]. Fatty Acyl Coenzyme A Desaturase (N-C20:4CoA -> N-C20:5CoA) (No1), encoded by FADS1.
- (5Z,8Z,11Z,14Z,17Z)-eicosapentaenoyl-CoA + 5 H+ + malonyl-CoA + 4 NADPH + O2 → pmet_FAEL205 in the cytosol. Fatty-Acyl Coenzyme A Elongation (N-C20:5CoA) (arm), encoded by ELOVL5 or ELOVL6.
- 0.00010288 prot_Q9NYP7 [extracellular] + pmet_FAEL205 [cytosol] → (7Z,10Z,13Z,16Z,19Z)-docosapentaenoyl-CoA [cytosol] + CO2 [cytosol] + CoA [cytosol] + 3 H2O [cytosol] + 4 NADP+ [cytosol]. Fatty-Acyl Coenzyme A Elongation (N-C20:5CoA) (No1), encoded by ELOVL5.
- 0.00010288 prot_Q9H5J4 [extracellular] + pmet_FAEL205 [cytosol] → (7Z,10Z,13Z,16Z,19Z)-docosapentaenoyl-CoA [cytosol] + CO2 [cytosol] + CoA [cytosol] + 3 H2O [cytosol] + 4 NADP+ [cytosol]. Fatty-Acyl Coenzyme A Elongation (N-C20:5CoA) (No2), encoded by ELOVL6.
- 0.00010288 prot_Q9H5J4 [extracellular] + pmet_FAEL184 [cytosol] → (8Z,11Z,14Z,17Z)-eicosatetraenoyl-CoA [cytosol] + CO2 [cytosol] + CoA [cytosol] + 3 H2O [cytosol] + 4 NADP+ [cytosol]. Fatty-Acyl Coenzyme A Elongation (N-C20:4CoA) (No2), encoded by ELOVL6.
- H+ [cytosol] + NADH [cytosol] + O2 [cytosol] + stearoyl-CoA [cytosol] + 0.00079365 prot_O00767 [extracellular] → 2 H2O [cytosol] + NAD+ [cytosol] + oleoyl-CoA [cytosol]. Stearoyl Coenzyme A Desaturase (N-C18:0CoA -> N-C18:1CoA) (No1), encoded by SCD.
- H+ [cytosol] + NADH [cytosol] + O2 [cytosol] + oleoyl-CoA [cytosol] + 0.0073409 prot_O95864 [extracellular] → (6Z,9Z)-octadecadienoyl-CoA [cytosol] + 2 H2O [cytosol] + NAD+ [cytosol]. Fatty Acyl Coenzyme A Desaturase (N-C18:1CoA -> N-C18:2CoA) (No1), encoded by FADS2.
- H+ [cytosol] + NADH [cytosol] + O2 [cytosol] + stearoyl-CoA [cytosol] + 0.00079365 prot_O00767 [extracellular] → 2 H2O [cytosol] + NAD+ [cytosol] + 11-Octadecenoyl Coenzyme A [cytosol]. Stearoyl Coenzyme A Desaturase (N-C18:0CoA -> N-C18:1CoA) (No1), encoded by SCD.
- H+ [cytosol] + NADH [cytosol] + O2 [cytosol] + 11-Octadecenoyl Coenzyme A [cytosol] + 0.0073409 prot_O95864 [extracellular] → (6Z,9Z)-octadecadienoyl-CoA [cytosol] + 2 H2O [cytosol] + NAD+ [cytosol]. Fatty Acyl Coenzyme A Desaturase (N-C18:1CoA -> N-C18:2CoA) (No1), encoded by FADS2.
- H+ [cytosol] + NADH [cytosol] + O2 [cytosol] + stearoyl-CoA [cytosol] + 0.00079365 prot_O00767 [extracellular] → (2E)-octadecenoyl-CoA [cytosol] + 2 H2O [cytosol] + NAD+ [cytosol]. Stearoyl Coenzyme A Desaturase (N-C18:0CoA -> N-C18:1CoA) (No1), encoded by SCD.
- (2E)-octadecenoyl-CoA [cytosol] + H+ [cytosol] + NADH [cytosol] + O2 [cytosol] + 0.0073409 prot_O95864 [extracellular] → (6Z,9Z)-octadecadienoyl-CoA [cytosol] + 2 H2O [cytosol] + NAD+ [cytosol]. Fatty Acyl Coenzyme A Desaturase (N-C18:1CoA -> N-C18:2CoA) (No1), encoded by FADS2.
- H+ + linoleoyl-CoA + NADH + O2 → pmet_DESAT18_9 in the cytosol. Fatty Acyl Coenzyme A Desaturase (N-C18:2CoA -> N-C18:3CoA) (arm), encoded by FADS2 or FADS1.
- 0.0073409 prot_O95864 [extracellular] + pmet_DESAT18_9 [cytosol] → gamma-linolenoyl-CoA [cytosol] + 2 H2O [cytosol] + NAD+ [cytosol]. Fatty Acyl Coenzyme A Desaturase (N-C18:2CoA -> N-C18:3CoA) (No1), encoded by FADS2.
- gamma-linolenoyl-CoA + 5 H+ + malonyl-CoA + 4 NADPH + O2 → pmet_FAEL183 in the cytosol. Fatty-Acyl Coenzyme A Elongation (N-C18:3CoA) (arm), encoded by ELOVL5 or ELOVL6.
- 0.00010288 prot_Q9NYP7 [extracellular] + pmet_FAEL183 [cytosol] → CO2 [cytosol] + CoA [cytosol] + dihomo-gamma-linolenoyl-CoA [cytosol] + 3 H2O [cytosol] + 4 NADP+ [cytosol]. Fatty-Acyl Coenzyme A Elongation (N-C18:3CoA) (No1), encoded by ELOVL5.
- dihomo-gamma-linolenoyl-CoA [cytosol] + H+ [cytosol] + NADH [cytosol] + O2 [cytosol] + 0.00079365 prot_O60427 [extracellular] → arachidonyl-CoA [cytosol] + 2 H2O [cytosol] + NAD+ [cytosol]. Fatty Acyl Coenzyme A Desaturase (N-C20:3CoA -> N-C20:4CoA) (No1), encoded by FADS1.
- arachidonyl-CoA + 5 H+ + malonyl-CoA + 4 NADPH + O2 → pmet_FAEL204 in the cytosol. Fatty-Acyl Coenzyme A Elongation (N-C20:4CoA) (arm), encoded by ELOVL5 or ELOVL6.
- 0.00010288 prot_Q9NYP7 [extracellular] + pmet_FAEL204 [cytosol] → (7Z,10Z,13Z,16Z)-docosatetraenoyl-CoA [cytosol] + CO2 [cytosol] + CoA [cytosol] + 3 H2O [cytosol] + 4 NADP+ [cytosol]. Fatty-Acyl Coenzyme A Elongation (N-C20:4CoA) (No1), encoded by ELOVL5.
- 0.00010288 prot_Q9H5J4 [extracellular] + pmet_FAEL204 [cytosol] → (7Z,10Z,13Z,16Z)-docosatetraenoyl-CoA [cytosol] + CO2 [cytosol] + CoA [cytosol] + 3 H2O [cytosol] + 4 NADP+ [cytosol]. Fatty-Acyl Coenzyme A Elongation (N-C20:4CoA) (No2), encoded by ELOVL6.
- 0.00010288 prot_Q9H5J4 [extracellular] + pmet_FAEL183 [cytosol] → CO2 [cytosol] + CoA [cytosol] + dihomo-gamma-linolenoyl-CoA [cytosol] + 3 H2O [cytosol] + 4 NADP+ [cytosol]. Fatty-Acyl Coenzyme A Elongation (N-C18:3CoA) (No2), encoded by ELOVL6.
- 0.00079365 prot_O60427 [extracellular] + pmet_DESAT18_9 [cytosol] → gamma-linolenoyl-CoA [cytosol] + 2 H2O [cytosol] + NAD+ [cytosol]. Fatty Acyl Coenzyme A Desaturase (N-C18:2CoA -> N-C18:3CoA) (No2), encoded by FADS1.
- acetyl-CoA [cytosol] + 9 H+ [cytosol] + 3 malonyl-CoA [cytosol] + 6 NADPH [cytosol] + 0.00010288 prot_P49327 [extracellular] → 3 CO2 [cytosol] + 3 CoA [cytosol] + 3 H2O [cytosol] + 6 NADP+ [cytosol] + octanoyl-CoA [cytosol]. Fatty Acyl Coenzyme A Synthase (N-C8:0CoA), Lumped Reaction (No1), encoded by FASN.
- HMA [cytosol] + NADP+ [cytosol] + 6.6138e-11 prot_P49327 [extracellular] → 3-oxotetradecanoyl-[ACP] [cytosol] + NADPH [cytosol]. (3R)-3-Hydroxytetradecanoyl-[Acyl-Carrier-Protein]:NADP+ Oxidoreductase Fatty Acid Biosynthesis (No1), encoded by FASN.
- H+ + malonyl-CoA + palmitoleoyl-CoA → pmet_RE3241R in the endoplasmic reticulum. RE3241R (arm), encoded by ELOVL5 or ELOVL1 or ELOVL6.
- 0.00010288 prot_Q9NYP7 [extracellular] + pmet_RE3241R [endoplasmic reticulum] → CO2 [endoplasmic reticulum] + CoA [endoplasmic reticulum] + 3-Oxo-Cis-9-Octadecenoyl Coenzyme A [endoplasmic reticulum]. RE3241R (No1), encoded by ELOVL5.
- H+ [endoplasmic reticulum] + NADPH [endoplasmic reticulum] + 3-Oxo-Cis-9-Octadecenoyl Coenzyme A [endoplasmic reticulum] + 3.8052e-06 prot_Q9BW60 [extracellular] → NADP+ [endoplasmic reticulum] + 3(S)-Hydroxy-Cis-9-Octadecenoyl Coenzyme A [endoplasmic reticulum]. RE3242R (No1), encoded by ELOVL1.
- 3(S)-Hydroxy-Cis-9-Octadecenoyl Coenzyme A [endoplasmic reticulum] + 1.4172e-07 prot_Q9BW60 [extracellular] → H2O [endoplasmic reticulum] + Trans,Cis-2,9-Octadecadienoyl Coenzyme A [endoplasmic reticulum]. RE3243R (No1), encoded by ELOVL1.
- H+ [endoplasmic reticulum] + NADPH [endoplasmic reticulum] + Trans,Cis-2,9-Octadecadienoyl Coenzyme A [endoplasmic reticulum] + 3.8052e-06 prot_Q9BW60 [extracellular] → NADP+ [endoplasmic reticulum] + oleoyl-CoA [endoplasmic reticulum]. RE3244R (No1), encoded by ELOVL1.
- H+ + malonyl-CoA + oleoyl-CoA → pmet_RE3224R in the endoplasmic reticulum. RE3224R (arm), encoded by ELOVL5 or ELOVL1 or ELOVL6.
- 0.00010288 prot_Q9NYP7 [extracellular] + pmet_RE3224R [endoplasmic reticulum] → CO2 [endoplasmic reticulum] + CoA [endoplasmic reticulum] + 3-oxo-11-cis-eicosenoyl-CoA [endoplasmic reticulum]. RE3224R (No1), encoded by ELOVL5.
- H+ [endoplasmic reticulum] + NADPH [endoplasmic reticulum] + 3-oxo-11-cis-eicosenoyl-CoA [endoplasmic reticulum] + 3.8052e-06 prot_Q9BW60 [extracellular] → NADP+ [endoplasmic reticulum] + 3(S)-hydroxy-11-cis-eicosenoyl-CoA [endoplasmic reticulum]. RE3227R (No1), encoded by ELOVL1.
- 3(S)-hydroxy-11-cis-eicosenoyl-CoA [endoplasmic reticulum] + 1.4172e-07 prot_Q9BW60 [extracellular] → H2O [endoplasmic reticulum] + trans,cis-2,11-eicosadienoyl-CoA [endoplasmic reticulum]. RE3228R (No1), encoded by ELOVL1.
- H+ [endoplasmic reticulum] + NADPH [endoplasmic reticulum] + trans,cis-2,11-eicosadienoyl-CoA [endoplasmic reticulum] + 3.8052e-06 prot_Q9BW60 [extracellular] → (11Z)-eicosenoyl-CoA [endoplasmic reticulum] + NADP+ [endoplasmic reticulum]. RE3229R (No1), encoded by ELOVL1.
- (11Z)-eicosenoyl-CoA + H+ + malonyl-CoA → pmet_RE3225R in the endoplasmic reticulum. RE3225R (arm), encoded by ELOVL5 or ELOVL1 or ELOVL6.
- 0.00010288 prot_Q9NYP7 [extracellular] + pmet_RE3225R [endoplasmic reticulum] → CO2 [endoplasmic reticulum] + CoA [endoplasmic reticulum] + 3-oxo-13cis-docosenoyl-CoA [endoplasmic reticulum]. RE3225R (No1), encoded by ELOVL5.
- H+ [endoplasmic reticulum] + NADPH [endoplasmic reticulum] + 3-oxo-13cis-docosenoyl-CoA [endoplasmic reticulum] + 3.8052e-06 prot_Q9BW60 [extracellular] → NADP+ [endoplasmic reticulum] + 3(S)-hydroxy-13-cis-docosenoyl-CoA [endoplasmic reticulum]. RE3230R (No1), encoded by ELOVL1.
- 3(S)-hydroxy-13-cis-docosenoyl-CoA [endoplasmic reticulum] + 1.4172e-07 prot_Q9BW60 [extracellular] → H2O [endoplasmic reticulum] + trans,cis-2,13-docosadienoyl-CoA [endoplasmic reticulum]. RE3231R (No1), encoded by ELOVL1.
- H+ [endoplasmic reticulum] + NADPH [endoplasmic reticulum] + trans,cis-2,13-docosadienoyl-CoA [endoplasmic reticulum] + 3.8052e-06 prot_Q9BW60 [extracellular] → (13Z)-docosenoyl-CoA [endoplasmic reticulum] + NADP+ [endoplasmic reticulum]. RE3232R (No1), encoded by ELOVL1.
- (13Z)-docosenoyl-CoA + H+ + malonyl-CoA → pmet_RE3226R in the endoplasmic reticulum. RE3226R (arm), encoded by ELOVL5 or ELOVL1 or ELOVL6.
- 0.00010288 prot_Q9NYP7 [extracellular] + pmet_RE3226R [endoplasmic reticulum] → CO2 [endoplasmic reticulum] + CoA [endoplasmic reticulum] + 3-oxo-cis-15-tetracosaenoyl-CoA [endoplasmic reticulum]. RE3226R (No1), encoded by ELOVL5.
- H+ [endoplasmic reticulum] + NADPH [endoplasmic reticulum] + 3-oxo-cis-15-tetracosaenoyl-CoA [endoplasmic reticulum] + 3.8052e-06 prot_Q9BW60 [extracellular] → NADP+ [endoplasmic reticulum] + 3(S)-hydroxy-cis-15-tetracosaenoyl-CoA [endoplasmic reticulum]. RE3234R (No1), encoded by ELOVL1.
- 3(S)-hydroxy-cis-15-tetracosaenoyl-CoA [endoplasmic reticulum] + 1.4172e-07 prot_Q9BW60 [extracellular] → H2O [endoplasmic reticulum] + trans,cis-2,15-tetracosadienoyl-CoA [endoplasmic reticulum]. RE3235R (No1), encoded by ELOVL1.
- H+ [endoplasmic reticulum] + NADPH [endoplasmic reticulum] + trans,cis-2,15-tetracosadienoyl-CoA [endoplasmic reticulum] + 3.8052e-06 prot_Q9BW60 [extracellular] → (15Z)-tetracosenoyl-CoA [endoplasmic reticulum] + NADP+ [endoplasmic reticulum]. RE3236R (No1), encoded by ELOVL1.
- (15Z)-tetracosenoyl-CoA [endoplasmic reticulum] + NADP+ [endoplasmic reticulum] + 1.4172e-07 prot_Q9BW60 [extracellular] → H+ [endoplasmic reticulum] + NADPH [endoplasmic reticulum] + trans,cis-2,15-tetracosadienoyl-CoA [endoplasmic reticulum]. RE3236R (reversible) (No1), encoded by ELOVL1.
- H2O [endoplasmic reticulum] + trans,cis-2,15-tetracosadienoyl-CoA [endoplasmic reticulum] + 1.4172e-07 prot_Q9BW60 [extracellular] → 3(S)-hydroxy-cis-15-tetracosaenoyl-CoA [endoplasmic reticulum]. RE3235R (reversible) (No1), encoded by ELOVL1.
- NADP+ [endoplasmic reticulum] + 3(S)-hydroxy-cis-15-tetracosaenoyl-CoA [endoplasmic reticulum] + 1.4172e-07 prot_Q9BW60 [extracellular] → H+ [endoplasmic reticulum] + NADPH [endoplasmic reticulum] + 3-oxo-cis-15-tetracosaenoyl-CoA [endoplasmic reticulum]. RE3234R (reversible) (No1), encoded by ELOVL1.
- 0.00010288 prot_Q9BW60 [extracellular] + pmet_RE3226R [endoplasmic reticulum] → CO2 [endoplasmic reticulum] + CoA [endoplasmic reticulum] + 3-oxo-cis-15-tetracosaenoyl-CoA [endoplasmic reticulum]. RE3226R (No2), encoded by ELOVL1.
- 0.00010288 prot_Q9H5J4 [extracellular] + pmet_RE3226R [endoplasmic reticulum] → CO2 [endoplasmic reticulum] + CoA [endoplasmic reticulum] + 3-oxo-cis-15-tetracosaenoyl-CoA [endoplasmic reticulum]. RE3226R (No3), encoded by ELOVL6.
- (13Z)-docosenoyl-CoA [endoplasmic reticulum] + NADP+ [endoplasmic reticulum] + 1.4172e-07 prot_Q9BW60 [extracellular] → H+ [endoplasmic reticulum] + NADPH [endoplasmic reticulum] + trans,cis-2,13-docosadienoyl-CoA [endoplasmic reticulum]. RE3232R (reversible) (No1), encoded by ELOVL1.
- H2O [endoplasmic reticulum] + trans,cis-2,13-docosadienoyl-CoA [endoplasmic reticulum] + 1.4172e-07 prot_Q9BW60 [extracellular] → 3(S)-hydroxy-13-cis-docosenoyl-CoA [endoplasmic reticulum]. RE3231R (reversible) (No1), encoded by ELOVL1.
- NADP+ [endoplasmic reticulum] + 3(S)-hydroxy-13-cis-docosenoyl-CoA [endoplasmic reticulum] + 1.4172e-07 prot_Q9BW60 [extracellular] → H+ [endoplasmic reticulum] + NADPH [endoplasmic reticulum] + 3-oxo-13cis-docosenoyl-CoA [endoplasmic reticulum]. RE3230R (reversible) (No1), encoded by ELOVL1.
- 0.00010288 prot_Q9BW60 [extracellular] + pmet_RE3225R [endoplasmic reticulum] → CO2 [endoplasmic reticulum] + CoA [endoplasmic reticulum] + 3-oxo-13cis-docosenoyl-CoA [endoplasmic reticulum]. RE3225R (No2), encoded by ELOVL1.
- 0.00010288 prot_Q9H5J4 [extracellular] + pmet_RE3225R [endoplasmic reticulum] → CO2 [endoplasmic reticulum] + CoA [endoplasmic reticulum] + 3-oxo-13cis-docosenoyl-CoA [endoplasmic reticulum]. RE3225R (No3), encoded by ELOVL6.
- (11Z)-eicosenoyl-CoA [endoplasmic reticulum] + NADP+ [endoplasmic reticulum] + 1.4172e-07 prot_Q9BW60 [extracellular] → H+ [endoplasmic reticulum] + NADPH [endoplasmic reticulum] + trans,cis-2,11-eicosadienoyl-CoA [endoplasmic reticulum]. RE3229R (reversible) (No1), encoded by ELOVL1.
- H2O [endoplasmic reticulum] + trans,cis-2,11-eicosadienoyl-CoA [endoplasmic reticulum] + 1.4172e-07 prot_Q9BW60 [extracellular] → 3(S)-hydroxy-11-cis-eicosenoyl-CoA [endoplasmic reticulum]. RE3228R (reversible) (No1), encoded by ELOVL1.
- NADP+ [endoplasmic reticulum] + 3(S)-hydroxy-11-cis-eicosenoyl-CoA [endoplasmic reticulum] + 1.4172e-07 prot_Q9BW60 [extracellular] → H+ [endoplasmic reticulum] + NADPH [endoplasmic reticulum] + 3-oxo-11-cis-eicosenoyl-CoA [endoplasmic reticulum]. RE3227R (reversible) (No1), encoded by ELOVL1.
- 0.00010288 prot_Q9BW60 [extracellular] + pmet_RE3224R [endoplasmic reticulum] → CO2 [endoplasmic reticulum] + CoA [endoplasmic reticulum] + 3-oxo-11-cis-eicosenoyl-CoA [endoplasmic reticulum]. RE3224R (No2), encoded by ELOVL1.
- 0.00010288 prot_Q9H5J4 [extracellular] + pmet_RE3224R [endoplasmic reticulum] → CO2 [endoplasmic reticulum] + CoA [endoplasmic reticulum] + 3-oxo-11-cis-eicosenoyl-CoA [endoplasmic reticulum]. RE3224R (No3), encoded by ELOVL6.
- NADP+ [endoplasmic reticulum] + oleoyl-CoA [endoplasmic reticulum] + 0.0037037 prot_Q9BW60 [extracellular] → H+ [endoplasmic reticulum] + NADPH [endoplasmic reticulum] + Trans,Cis-2,9-Octadecadienoyl Coenzyme A [endoplasmic reticulum]. RE3244R (reversible) (No1), encoded by ELOVL1.
- H2O [endoplasmic reticulum] + Trans,Cis-2,9-Octadecadienoyl Coenzyme A [endoplasmic reticulum] + 1.4172e-07 prot_Q9BW60 [extracellular] → 3(S)-Hydroxy-Cis-9-Octadecenoyl Coenzyme A [endoplasmic reticulum]. RE3243R (reversible) (No1), encoded by ELOVL1.
- NADP+ [endoplasmic reticulum] + 3(S)-Hydroxy-Cis-9-Octadecenoyl Coenzyme A [endoplasmic reticulum] + 1.4172e-07 prot_Q9BW60 [extracellular] → H+ [endoplasmic reticulum] + NADPH [endoplasmic reticulum] + 3-Oxo-Cis-9-Octadecenoyl Coenzyme A [endoplasmic reticulum]. RE3242R (reversible) (No1), encoded by ELOVL1.
- 0.00010288 prot_Q9BW60 [extracellular] + pmet_RE3241R [endoplasmic reticulum] → CO2 [endoplasmic reticulum] + CoA [endoplasmic reticulum] + 3-Oxo-Cis-9-Octadecenoyl Coenzyme A [endoplasmic reticulum]. RE3241R (No2), encoded by ELOVL1.
- 0.00010288 prot_Q9H5J4 [extracellular] + pmet_RE3241R [endoplasmic reticulum] → CO2 [endoplasmic reticulum] + CoA [endoplasmic reticulum] + 3-Oxo-Cis-9-Octadecenoyl Coenzyme A [endoplasmic reticulum]. RE3241R (No3), encoded by ELOVL6.
- H+ [cytosol] + myristoyl-CoA [cytosol] + NADH [cytosol] + O2 [cytosol] + 0.0073409 prot_O95864 [extracellular] → 2 H2O [cytosol] + NAD+ [cytosol] + Tetradecenoyl Coenzyme A (N-C14:1) [cytosol]. Desaturation of Myristic Acid to 9-Tetradecenoic Acid (No1), encoded by FADS2.

Genes: ACOT7, PPT1, PPT2, EGFL8, FASN, MCAT, SCD, FADS2, FADS1, ELOVL5, ELOVL6, OXSM, ELOVL1